One subsystem of Model Exported from COBRA Toolbox (emilpaulitz/PCM), a genome-scale metabolic model of Arabidopsis thaliana: 14 reactions and 7 genes.

1. L-tyrosine:2-oxoglutarate aminotransferase, EC 2.6.1.1, 2.6.1.9
   alpha-Ketoglutarate, 2-Oxoglutarate + H+, proton + L-Tyrosine + 0.00417876 prot_P0DI07 → Glutamate + 3-(4-Hydroxyphenyl)pyruvate  (chloroplast)
   Genes: HISN6B

2. L-tyrosine:2-oxoglutarate aminotransferase (reversible), EC 2.6.1.1, 2.6.1.9
   Glutamate + 3-(4-Hydroxyphenyl)pyruvate + 0.0225682 prot_P0DI07 → alpha-Ketoglutarate, 2-Oxoglutarate + H+, proton + L-Tyrosine  (chloroplast)
   Genes: HISN6B

3. L-tyrosine:2-oxoglutarate aminotransferase, EC 2.6.1.1, 2.6.1.9
   alpha-Ketoglutarate, 2-Oxoglutarate + H+, proton + L-Tyrosine + 0.00456989 prot_Q9SIE1 → Glutamate + 3-(4-Hydroxyphenyl)pyruvate  (chloroplast)
   Genes: AAT

4. L-tyrosine:2-oxoglutarate aminotransferase (reversible), EC 2.6.1.1, 2.6.1.9
   Glutamate + 3-(4-Hydroxyphenyl)pyruvate + 0.0246806 prot_Q9SIE1 → alpha-Ketoglutarate, 2-Oxoglutarate + H+, proton + L-Tyrosine  (chloroplast)
   Genes: AAT

5. L-tyrosine:2-oxoglutarate aminotransferase, EC 2.6.1.1, 2.6.1.9
   alpha-Ketoglutarate, 2-Oxoglutarate + H+, proton + L-Tyrosine + 0.00446514 prot_P46248 → Glutamate + 3-(4-Hydroxyphenyl)pyruvate  (chloroplast)
   Genes: ASP5

6. L-tyrosine:2-oxoglutarate aminotransferase (reversible), EC 2.6.1.1, 2.6.1.9
   Glutamate + 3-(4-Hydroxyphenyl)pyruvate + 0.0241149 prot_P46248 → alpha-Ketoglutarate, 2-Oxoglutarate + H+, proton + L-Tyrosine  (chloroplast)
   Genes: ASP5

7. L-tyrosine:2-oxoglutarate aminotransferase, EC 2.6.1.1, 2.6.1.9
   alpha-Ketoglutarate, 2-Oxoglutarate + H+, proton + L-Tyrosine + 0.00417876 prot_B9DHD3 → Glutamate + 3-(4-Hydroxyphenyl)pyruvate  (chloroplast)
   Genes: HPA1

8. L-tyrosine:2-oxoglutarate aminotransferase (reversible), EC 2.6.1.1, 2.6.1.9
   Glutamate + 3-(4-Hydroxyphenyl)pyruvate + 0.0225682 prot_B9DHD3 → alpha-Ketoglutarate, 2-Oxoglutarate + H+, proton + L-Tyrosine  (chloroplast)
   Genes: HPA1

9. L-tyrosine:2-oxoglutarate aminotransferase, EC 2.6.1.1, 2.6.1.9
   alpha-Ketoglutarate, 2-Oxoglutarate + H+, proton + L-Tyrosine + 0.00438656 prot_P46644 → Glutamate + 3-(4-Hydroxyphenyl)pyruvate  (chloroplast)
   Genes: ASP3

10. L-tyrosine:2-oxoglutarate aminotransferase (reversible), EC 2.6.1.1, 2.6.1.9
   Glutamate + 3-(4-Hydroxyphenyl)pyruvate + 0.0236905 prot_P46644 → alpha-Ketoglutarate, 2-Oxoglutarate + H+, proton + L-Tyrosine  (chloroplast)
   Genes: ASP3

11. L-tyrosine:2-oxoglutarate aminotransferase, EC 2.6.1.1, 2.6.1.9
   alpha-Ketoglutarate, 2-Oxoglutarate + H+, proton + L-Tyrosine + 0.00396658 prot_P46645 → Glutamate + 3-(4-Hydroxyphenyl)pyruvate  (chloroplast)
   Genes: ASP2

12. L-tyrosine:2-oxoglutarate aminotransferase (reversible), EC 2.6.1.1, 2.6.1.9
   Glutamate + 3-(4-Hydroxyphenyl)pyruvate + 0.0214223 prot_P46645 → alpha-Ketoglutarate, 2-Oxoglutarate + H+, proton + L-Tyrosine  (chloroplast)
   Genes: ASP2

13. 4-fumarylacetoacetate fumarylhydrolase, EC 3.7.1.2
   2 H+, proton + Acetoacetate + Fumarate + 0.306794 prot_standard → H2O, water + 4-Fumarylacetoacetate  (chloroplast)
   Note: Evidence and GPR from Uniprot or BRENDA

14. 4-hydroxyphenylpyruvate:oxygen oxidoreductase (hydroxylating,decarboxylating); 1.13.11.27
   O2, oxygen + 3-(4-Hydroxyphenyl)pyruvate + 7.53333 prot_P93836 → Homogentisate + CO2, carbon dioxide  (chloroplast)
   Genes: PDS1

Subsystem: MetaCyc:L-tyrosine degradation I